PJ (cumbof/muODE): beta-D-glucuronide and D-glucuronate degradation
Organism: an organism or community that the file does not name
8 reactions and 5 genes.

- D-Galacturonate <=> D-Tagaturonate in the cytosol. D-Galacturonate aldose-ketose-isomerase (EC 5.3.1.12), encoded by CP102285_1_2988. KEGG R01983; MetaNetX MNXR100469.
- galacturonate <=> D-Tagaturonate in the cytosol. D-Galacturonate aldose-ketose-isomerase (EC 5.3.1.12), encoded by CP102285_1_2988.
- H2O + Luteolin 7-O-[beta-D-glucuronosyl-(1->2)-beta-D-glucuronide]-4'-O-beta-D- glucuronide => Glucuronate + Luteolin 7-O-beta-D-diglucuronide in the cytosol. beta-D-glucuronoside glucuronosohydrolase (EC 3.2.1.31), encoded by CP102285_1_1778 or CP102285_1_2007 or CP102285_1_3747 or CP102285_1_449. KEGG R08127; MetaNetX MNXR111706.
- Glucuronate <=> D-Fructuronate in the cytosol. D-glucuronate aldose-ketose-isomerase (EC 5.3.1.12), encoded by CP102285_1_2988. KEGG R01482; MetaNetX MNXR100468.
- beta-D-Glucuronic acid <=> D-Fructuronate in the cytosol. D-glucuronate aldose-ketose-isomerase (EC 5.3.1.12), encoded by CP102285_1_2988.
- H2O + SN-38G => Glucuronate + SN-38 in the cytosol. SN38 glucuronide glucuronosohydrolase (EC 3.2.1.31), encoded by CP102285_1_1778 or CP102285_1_2007 or CP102285_1_3747 or CP102285_1_449. KEGG R08260; MetaNetX MNXR111815.
- H2O + Luteolin 7-O-[beta-D-glucuronosyl-(1->2)-beta-D-glucuronide]-4'-O-beta-D- glucuronide => Luteolin 7-O-beta-D-diglucuronide + beta-D-Glucuronic acid in the cytosol. beta-D-glucuronoside glucuronosohydrolase (EC 3.2.1.31), encoded by CP102285_1_1778 or CP102285_1_2007 or CP102285_1_3747 or CP102285_1_449.
- H2O + SN-38G => SN-38 + beta-D-Glucuronic acid in the cytosol. SN38 glucuronide glucuronosohydrolase (EC 3.2.1.31), encoded by CP102285_1_1778 or CP102285_1_2007 or CP102285_1_3747 or CP102285_1_449.